Primary bile acid biosynthesis in Akkermansia muciniphila 2 (metagenomic species pangenome msp_0070)
Subsystem of Gut microbiome atlas model msp_0070, a genome-scale metabolic model of Akkermansia muciniphila 2 (metagenomic species pangenome msp_0070). It holds 4 reactions.
The model file names no subsystems; reactions are grouped by the subsystem or pathway that their identifiers have in BiGG, VMH, KEGG or MetaCyc, so a group may be only a fragment of its pathway.

1. 3alpha,7alpha-Dihydroxy-5beta-cholestane:NAD+ oxidoreductase (rxn03292), EC 1.1.1.50, 1.1.1.53
   NADH + H+ + 7alpha-Hydroxy-5beta-cholestan-3-one → NAD + 5beta-Cholestane-3alpha,7alpha-diol  (cytosol)

2. 3alpha,7alpha-Dihydroxy-5beta-cholestane:NADP+ oxidoreductase (rxn03293), EC 1.1.1.50, 1.1.1.53
   NADPH + H+ + 7alpha-Hydroxy-5beta-cholestan-3-one → NADP + 5beta-Cholestane-3alpha,7alpha-diol  (cytosol)

3. 3alpha,7alpha,12alpha-Trihydroxy-5beta-cholestane:NAD+ (rxn03295), EC 1.1.1.50, 1.1.1.53
   NADH + H+ + 7alpha,12alpha-Dihydroxy-5beta-cholestan-3-one → NAD + 3alpha,7alpha,12alpha-Trihydroxycoprostane  (cytosol)

4. 3alpha,7alpha,12alpha-Trihydroxy-5beta-cholestane:NADP+ (rxn03296), EC 1.1.1.50, 1.1.1.53
   NADPH + H+ + 7alpha,12alpha-Dihydroxy-5beta-cholestan-3-one → NADP + 3alpha,7alpha,12alpha-Trihydroxycoprostane  (cytosol)